Pathway: Sulfur metabolism - Burkholderia mallei FMH 23344
KEGG pathway bmaf00920
Organism: Burkholderia mallei FMH 23344 (Prokaryotes > Bacteria > Betaproteobacteria > Burkholderia)
Genes are placed on KEGG's reference pathway by orthology. The organism may not use every step.
Class: Metabolism > Energy metabolism

Assimilatory sulfate reduction, sulfate => H2S (module M00176, complete in this genome)
(1) Sulfate <=> Adenylyl sulfate. ATP + Sulfate <=> Diphosphate + Adenylyl sulfate (R00529, EC 2.7.7.4). Catalysed by sulfate adenylyltransferase subunit 1: cysN (DM51_441); sulfate adenylyltransferase subunit 2: cysD (DM51_440), cysD (DM51_1319).
(2) Adenylyl sulfate => 3'-Phosphoadenylyl sulfate. ATP + Adenylyl sulfate <=> ADP + 3'-Phosphoadenylyl sulfate (R00509, EC 2.7.1.25). Catalysed by adenylylsulfate kinase: cysC (DM51_419), cysC (DM51_1336), cysC (DM51_3912).
(3) 3'-Phosphoadenylyl sulfate => Sulfite. Thioredoxin + 3'-Phosphoadenylyl sulfate <=> Thioredoxin disulfide + Sulfite + Adenosine 3',5'-bisphosphate (R02021, EC 1.8.4.8). Catalysed by phosphoadenosine phosphosulfate reductase: DM51_439.
(4) Sulfite <=> Hydrogen sulfide. Hydrogen sulfide + 3 NADP+ + 3 H2O <=> Sulfite + 3 NADPH + 3 H+ (R00858, EC 1.8.1.2). Catalysed by sulfite reductase (NADPH) flavoprotein alpha-component: DM51_4481, DM51_4758; sulfite reductase (NADPH) hemoprotein beta-component: DM51_2653, DM51_437.

Dimethylsulfoniopropionate (DMSP) degradation, demethylation pathway, DMSP => methanethiol (module M00990, partly present)
(1) S,S-Dimethyl-beta-propiothetin => 3-(Methylthio)propanoate. Reaction R10333. No gene is listed for this step.
(2) 3-(Methylthio)propanoate => 3-(Methylthio)propanoyl-CoA. ATP + 3-(Methylthio)propanoate + CoA <=> AMP + Diphosphate + 3-(Methylthio)propanoyl-CoA (R10820, EC 6.2.1.44). Catalysed by 3-(methylthio)propionyl---CoA ligase: DM51_1150, DM51_5041.
(3) 3-(Methylthio)propanoyl-CoA => 3-(Methylthio)acryloyl-CoA. 3-(Methylthio)propanoyl-CoA + Acceptor <=> 3-(Methylthio)acryloyl-CoA + Reduced acceptor (R11130, EC 1.3.99.41). Catalysed by 3-(methylsulfanyl)propanoyl-CoA dehydrogenase: DM51_205, DM51_3.
(4) 3-(Methylthio)acryloyl-CoA => Methanethiol + Acetaldehyde. Reaction R10936. No gene is listed for this step.

Further reactions
* L-Serine => O-Acetyl-L-serine. L-Serine + Acetyl-CoA <=> O-Acetyl-L-serine + CoA (R00586, EC 2.3.1.30). Catalysed by serine O-acetyltransferase: DM51_3817, DM51_4615, cysE (DM51_1353).
* O-Succinyl-L-homoserine + Hydrogen sulfide => Succinate + L-Homocysteine. O-Succinyl-L-homoserine + Hydrogen sulfide <=> L-Homocysteine + Succinate (R01288, EC 2.5.1.-). Catalysed by O-succinylhomoserine sulfhydrylase: metZ (DM51_3408).
* Sulfite => Sulfate. Sulfite + Quinone + H2O <=> Sulfate + Hydroquinone (R11487, EC 1.8.5.6). Catalysed by sulfite dehydrogenase (quinone) subunit SoeA: DM51_3716; sulfite dehydrogenase (quinone) subunit SoeB: DM51_3717; sulfite dehydrogenase (quinone) subunit SoeC: DM51_3718.
* Thiosulfate => Sulfite. Thiosulfate + Cyanide ion <=> Sulfite + Thiocyanate (R01931, EC 2.8.1.1). Catalysed by thiosulfate/3-mercaptopyruvate sulfurtransferase: DM51_4058.
* L-Homoserine => O-Succinyl-L-homoserine. Succinyl-CoA + L-Homoserine <=> CoA + O-Succinyl-L-homoserine (R01777, EC 2.3.1.46). Catalysed by homoserine O-acetyltransferase/O-succinyltransferase: metX (DM51_2841).
* Taurine => Sulfite. Taurine + 2-Oxoglutarate + Oxygen <=> Sulfite + Aminoacetaldehyde + Succinate + CO2 (R05320, EC 1.14.11.17). Catalysed by taurine dioxygenase: DM51_3283.
* Alkanesulfonate => Sulfite. Alkanesulfonate + Reduced FMN + Oxygen <=> Aldehyde + FMN + Sulfite + H2O (R07210, EC 1.14.14.5). Catalysed by FMN reductase: DM51_4286; alkanesulfonate monooxygenase: ssuD (DM51_963).
* Methanesulfonic acid => Sulfite. Methanesulfonic acid + Reduced FMN + Oxygen <=> FMN + Sulfite + H2O + Formaldehyde (R10206, EC 1.14.14.34, 1.14.14.5). Catalysed by FMN reductase: DM51_4286; alkanesulfonate monooxygenase: ssuD.

Other genes on the map
* DM51_937: sulfate ABC transporter, sulfate-binding family protein [K23163]
* cysT (DM51_936): sulfate ABC transporter, permease protein CysT [K02046]
* cysW (DM51_935): sulfate ABC transporter, permease protein CysW [K02047]
* cysA (DM51_934): sulfate ABC transporter, ATP-binding family protein [K02045; EC 7.3.2.3]
* DM51_3282: substrate binding domain of ABC-type glycine betaine transport system family protein [K15551]
* DM51_3280: binding--dependent transport system inner membrane component family protein [K15552]
* DM51_3281: ABC transporter family protein [K10831; EC 7.6.2.7]
* DM51_4960: ABC transporter, substrate-binding , aliphatic sulfonates family protein [K15553]
* DM51_2311: bacterial extracellular solute-binding s, 3 family protein [K15553]
* DM51_962: binding--dependent transport system inner membrane component family protein [K15554]
* DM51_2309: binding--dependent transport system inner membrane component family protein [K15554]
* DM51_961: ABC transporter family protein [K15555; EC 7.6.2.14]
* DM51_2310: ABC transporter family protein [K15555; EC 7.6.2.14]

Modules complete in this genome
* Assimilatory sulfate reduction, sulfate => H2S (M00176)
